Organism: Bos taurus
Category: Metabolic

Reactions and transport:
1. NADH + Dihydroxyacetone phosphate + Hydrogen Ion => NAD + Glycerol 3-phosphate; catalyst: Glycerol-3-phosphate dehydrogenase [NAD(+)], cytoplasmic (GPD1)
2. gamma-Linolenoyl-CoA + Glycerol 3-phosphate => Coenzyme A + LPA(18:3(6Z,9Z,12Z)/0:0); catalyst: Dihydroxyacetone phosphate acyltransferase (GNPAT)
3. Transport: LPA(18:3(6Z,9Z,12Z)/0:0) [Mitochondrial Outer Membrane] => LPA(18:3(6Z,9Z,12Z)/0:0) [Endoplasmic Reticulum Membrane]
4. Arachidonyl-CoA + LPA(18:3(6Z,9Z,12Z)/0:0) => Coenzyme A + PA(18:3(6Z,9Z,12Z)/20:4(5Z,8Z,11Z,14Z)); catalyst: 1-acyl-sn-glycerol-3-phosphate acyltransferase alpha (AGPAT1)
5. Water + PA(18:3(6Z,9Z,12Z)/20:4(5Z,8Z,11Z,14Z)) => DG(18:3(6Z,9Z,12Z)/20:4(5Z,8Z,11Z,14Z)/0:0) + Phosphate; catalyst: Lipin 1 (LPIN1)
6. Osbondoyl-CoA + DG(18:3(6Z,9Z,12Z)/20:4(5Z,8Z,11Z,14Z)/0:0) => Coenzyme A + TG(18:3(6Z,9Z,12Z)/20:4(5Z,8Z,11Z,14Z)/22:5(4Z,7Z,10Z,13Z,16Z)); catalyst: Diacylglycerol O-acyltransferase 1 (DGAT1)

Linked pathways:
Glycolysis via Dihydroxyacetone phosphate

Proteins:
Glycerol-3-phosphate dehydrogenase [NAD(+)], cytoplasmic (GPD1, Q5EA88); Dihydroxyacetone phosphate acyltransferase (GNPAT, A4IF87); Lipin 1 (LPIN1, E1BPE8); Diacylglycerol O-acyltransferase 1 (DGAT1, Q8MK44); 1-acyl-sn-glycerol-3-phosphate acyltransferase alpha (AGPAT1, Q95JH2)

Metabolites:
Arachidonyl-CoA; Coenzyme A; DG(18:3(6Z,9Z,12Z)/20:4(5Z,8Z,11Z,14Z)/0:0); Dihydroxyacetone phosphate; Glycerol 3-phosphate; Hydrogen Ion; LPA(18:3(6Z,9Z,12Z)/0:0); NAD; NADH; Osbondoyl-CoA; PA(18:3(6Z,9Z,12Z)/20:4(5Z,8Z,11Z,14Z)); Phosphate; TG(18:3(6Z,9Z,12Z)/20:4(5Z,8Z,11Z,14Z)/22:5(4Z,7Z,10Z,13Z,16Z)); Water; gamma-Linolenoyl-CoA

Description:
A triglyceride (TG, triacylglycerol, TAG, or triacylglyceride) is an ester derived from glycerol and three fatty acids. Triglycerides are the main constituents of body fat in humans and other animals, as well as vegetable fat. They are also present in the blood to enable the bidirectional transference of adipose fat and blood glucose from the liver, and are a major component of human skin oils (Wikipedia). De novo biosynthesis of triglycerides is also known as the phosphatidic acid pathway, and it is mainly associated with the liver and adipose tissue. All membrane-localized enzymes are coloured dark green in the image. First, dihydroxyacetone phosphate (or glycerone phosphate) from glycolysis is used by the cytosolic enzyme glycerol-3-phosphate dehydrogenase [NAD(+)] to synthesize sn-glycerol 3-phosphate. Second, the mitochondrial outer membrane enzyme glycerol-3-phosphate acyltransferase esterifies an acyl-group to the sn-1 position of sn-glycerol 3-phosphate to form 1-acyl-sn-glycerol 3-phosphate (lysophosphatidic acid or LPA). The next three steps are localized to the endoplasmic reticulum membrane. The enzyme 1-acyl-sn-glycerol-3-phosphate acyltransferase converts LPA into phosphatidic acid (1,2-diacyl-sn-glycerol 3-phosphate) by esterifying an acyl-group to the sn-2 position of the glycerol backbone. Next, magnesium-dependent phosphatidate phosphatase catalyzes the conversion of phosphatidic acid into diacylglycerol. Last, the enzyme diacylglycerol O-acyltransferase synthesizes triacylglycerol from diacylglycerol and a fatty acyl-CoA.

Pathway: De Novo Triacylglycerol Biosynthesis TG(18:3(6Z,9Z,12Z)/20:4(5Z,8Z,11Z,14Z)/22:5(4Z,7Z,10Z,13Z,16Z)) (SMP0075750, PW076766)